Arginine and proline metabolism in Salmonella enterica subsp enterica serovar Typhi str E98 3139
Subsystem of AGORA2 Salmonella enterica subsp enterica serovar Typhi str E98 3139, a genome-scale metabolic model of Salmonella enterica subsp enterica serovar Typhi str E98 3139, version 2.01. It holds 30 reactions and 33 genes.

- 5-Deoxyadenosine + H2O => 5-deoxyribose + Adenine in the cytosol. 5-deoxyadenosine nuclosidase, no gene assigned.
- N(2)-acetyl-L-ornithine + 2-Oxoglutarate <=> 2-acetamido-5-oxopentanoate + L-glutamate in the cytosol. acetylornithine transaminase (EC 2.6.1.11), encoded by 496064.4.5195_7.peg. MetaNetX MNXR30610.
- ATP + L-glutamate => ADP + L-Glutamate 5-phosphate in the cytosol. glutamate 5-kinase (EC 2.7.2.11), encoded by 496064.4.3173.peg or 496064.4.3174.peg. MetaNetX MNXR32778.
- L-Glutamate 5-phosphate + H+ + NADPH <=> L-Glutamate 5-semialdehyde + NADP+ + phosphate in the cytosol. Glutamate-5-semialdehyde dehydrogenase, reversible (EC 1.2.1.41), encoded by Salmonellentericaenterica_010200015179. MetaNetX MNXR2454.
- N(2)-acetyl-L-ornithine + L-glutamate <=> N-acetyl-L-glutamate(2-) + Ornithine in the cytosol. ornithine transacetylase (EC 2.3.1.35), encoded by 496064.4.5194.peg. MetaNetX MNXR32051.
- N-acetyl-L-glutamate(2-) + ATP => N-acetyl-L-gamma-glutamyl phosphate(3-) + ADP in the cytosol. acetylglutamate kinase (EC 2.7.2.8), encoded by Salmonellentericaenterica_010200025549. MetaNetX MNXR382.
- S-Adenosyl-L-methionine + H+ => S-Adenosylmethioninamine + CO2 in the cytosol. Adenosylmethionine Decarboxylase (EC 4.1.1.50), encoded by Salmonellentericaenterica_010200009173. Rhea 15984; KEGG R00178; MetaNetX MNXR95455.
- Allophanate + H2O + 3 H+ => 2 CO2 + 2 Ammonium in the cytosol. allophanate hydrolase (EC 3.5.1.54), encoded by Salmonellentericaenterica_010200014552 and (Salmonellentericaenterica_010200014557 or Salmonellentericaenterica_010200014562). MetaNetX MNXR81667.
- 4-Guanidinobutanamide + H2O => 4-Guanidinobutanoate + Ammonium in the cytosol. amidase (EC 3.5.1.4), encoded by Salmonellentericaenterica_010200015269 or Salmonellentericaenterica_010200015456. MetaNetX MNXR81677.
- H2O + 2-Phenylacetamide => Ammonium + phenylacetate in the cytosol. amidase (EC 3.5.1.4), encoded by Salmonellentericaenterica_010200015456 or Salmonellentericaenterica_010200015269. MetaNetX MNXR81678.
- Acetamide + H2O => Acetate + Ammonium in the cytosol. amidase (EC 3.5.1.4), encoded by Salmonellentericaenterica_010200015456 or Salmonellentericaenterica_010200015269. MetaNetX MNXR81680.
- Acrylamide + H2O => acrylate + Ammonium in the cytosol. amidase (EC 3.5.1.4), encoded by Salmonellentericaenterica_010200015456 or Salmonellentericaenterica_010200015269. MetaNetX MNXR81681.
- L-arginine + H2O => L-citrulline + Ammonium in the cytosol. Arginine deiminase (EC 3.5.3.6), encoded by Salmonellentericaenterica_010200004937 or Salmonellentericaenterica_010200004942. MetaNetX MNXR81722.
- L-arginine + H+ => agmatinium(2+) + CO2 in the cytosol. arginine decarboxylase (EC 4.1.1.19), encoded by Salmonellentericaenterica_010200020153 or Salmonellentericaenterica_010200019271. MetaNetX MNXR778.
- agmatinium(2+) + H2O => Putrescine + Urea in the cytosol. agmatinase (EC 3.5.3.11), encoded by Salmonellentericaenterica_010200019266. MetaNetX MNXR558.
- L-arginine + Succinyl-CoA => CoA + H+ + N2-Succinyl-L-arginine in the cytosol. Arginine succinyltransferase (EC 2.3.1.109), encoded by Salmonellentericaenterica_010200023368. MetaNetX MNXR879.
- 2 H2O + 2 H+ + N2-Succinyl-L-arginine => CO2 + 2 Ammonium + N2-Succinyl-L-ornithine in the cytosol. Succinylarginine dihydrolase (EC 2.6.1.69), encoded by Salmonellentericaenterica_010200023378. MetaNetX MNXR84149.
- 2-Oxoglutarate + N2-Succinyl-L-ornithine => L-glutamate + N2-Succinyl-L-glutamate 5-semialdehyde in the cytosol. Succinylornithine transaminase (EC 2.6.1.81), encoded by Salmonellentericaenterica_010200023363. MetaNetX MNXR32423.
- H2O + NAD+ + N2-Succinyl-L-glutamate 5-semialdehyde => 2 H+ + NADH + N2-Succinyl-L-glutamate in the cytosol. Succinylglutamic semialdehyde dehydrogenase (EC 1.2.1.71), encoded by Salmonellentericaenterica_010200023373. MetaNetX MNXR4831.
- H2O + N2-Succinyl-L-glutamate => L-glutamate + Succinate in the cytosol. Succinylglutamate desuccinylase (EC 3.5.1.96), encoded by Salmonellentericaenterica_010200023383. MetaNetX MNXR32394.
- ATP + CO2 + Ammonium <=> ADP + Carbamoyl phosphate + 2 H+ in the cytosol. Carbamate kinase (EC 2.7.2.2), encoded by Salmonellentericaenterica_010200002014 or Salmonellentericaenterica_010200004932. MetaNetX MNXR81878.
- 2-Oxoglutarate + erythro-4-hydroxy-L-glutamate(1-) => 4-hydroxy-2-oxoglutarate(2-) + L-glutamate in the cytosol. L-Erythro-4-Hydroxyglutamate:2-Oxoglutarate Aminotransferase (EC 2.6.1.1), encoded by Salmonellentericaenterica_010200025494 or Salmonellentericaenterica_010200007916. MetaNetX MNXR33771.
- 4-hydroxy-2-oxoglutarate(2-) <=> glyoxylate + Pyruvate in the cytosol. 2-dehydro-3-deoxy-phosphogluconate aldolase (EC 4.1.2.14), encoded by (Salmonellentericaenterica_010200015636 or Salmonellentericaenterica_010200020969 or Salmonellentericaenterica_010200014065) and Salmonellentericaenterica_010200020969. MetaNetX MNXR1487.
- 5-Methylthioadenosine + H2O => 5-Methylthio-D-ribose + Adenine in the cytosol. methylthioadenosine nucleosidase (EC 3.2.2.16), encoded by Salmonellentericaenterica_010200009861 and Salmonellentericaenterica_010200009861. MetaNetX MNXR3638.
- NADP+ + L-proline <=> 1-Pyrroline-5-carboxylate + 2 H+ + NADPH in the cytosol. L-ProlineNADP+ 5-oxidoreductase (EC 1.5.1.2), encoded by Salmonellentericaenterica_010200018552. MetaNetX MNXR7299.
- NAD+ + L-proline => 1-Pyrroline-5-carboxylate + 2 H+ + NADH in the cytosol. L-ProlineNAD+ 5-Oxidoreductase (EC 1.5.1.2, 1.5.99.8), encoded by Salmonellentericaenterica_010200018552. Rhea 14108; KEGG R01248; MetaNetX MNXR102303.
- FAD + L-proline => 1-Pyrroline-5-carboxylate + FADH2 + H+ in the cytosol. Proline Dehydrogenase (EC 1.5.-.-, 1.5.99.8), encoded by Salmonellentericaenterica_010200026022. KEGG R10507; MetaNetX MNXR103187.
- trans-4-hydroxy-L-proline + FAD <=> L-1-Pyrroline-3-hydroxy-5-carboxylate + FADH2 + H+ in the cytosol. Proline dehydrogenase (trans-4-Hydroxy-L-proline) (EC 1.5.99.8), encoded by Salmonellentericaenterica_010200026022. MetaNetX MNXR85051.
- Acetyl-CoA + Spermidine => N(1)-acetylspermidinium(2+) + CoA + H+ in the cytosol. Spermidine acetyltransferase (EC 2.3.1.57), encoded by Salmonellentericaenterica_010200020433. MetaNetX MNXR104491.
- Acetyl-CoA + Spermidine => CoA + H+ + N(8)-acetylspermidinium(2+) in the cytosol. Spermidine acetyltransferase (N8) (EC 2.3.1.57, 2.6.1.29), encoded by Salmonellentericaenterica_010200020433. MetaNetX MNXR104492.

Genes: Salmonellentericaenterica_010200025549, 496064.4.5195_7.peg, Salmonellentericaenterica_010200009173, Salmonellentericaenterica_010200019266, Salmonellentericaenterica_010200014552, Salmonellentericaenterica_010200014557, Salmonellentericaenterica_010200014562, Salmonellentericaenterica_010200015269, Salmonellentericaenterica_010200015456, Salmonellentericaenterica_010200004937, Salmonellentericaenterica_010200004942, Salmonellentericaenterica_010200020153, Salmonellentericaenterica_010200019271, Salmonellentericaenterica_010200023368, Salmonellentericaenterica_010200002014, Salmonellentericaenterica_010200004932, Salmonellentericaenterica_010200015636, Salmonellentericaenterica_010200020969, Salmonellentericaenterica_010200014065, Salmonellentericaenterica_010200025494, Salmonellentericaenterica_010200007916, Salmonellentericaenterica_010200015179, 496064.4.3173.peg, 496064.4.3174.peg, Salmonellentericaenterica_010200009861, 496064.4.5194.peg, Salmonellentericaenterica_010200018552, Salmonellentericaenterica_010200026022, Salmonellentericaenterica_010200023378, Salmonellentericaenterica_010200023383, Salmonellentericaenterica_010200023373, Salmonellentericaenterica_010200023363, Salmonellentericaenterica_010200020433